Inositol phosphate metabolism in Enterococcus faecalis Merz89
Subsystem of AGORA2 Enterococcus faecalis Merz89, a genome-scale metabolic model of Enterococcus faecalis Merz89, version 2.01. It holds 9 reactions and 6 genes.

reaction | equation | compartment | EC | gene rule | PMID
Myo-Inositol 1-Phosphatase | Water + 1D-myo-inositol 1-phosphate(2-) → myo-inositol + hydrogenphosphate | cytosol | 3.1.3.25 | WU3_RS09295 | -
inositol 2 dehydrogenase | myo-inositol + Nicotinamide adenine dinucleotide → 2-Inosose + proton + Nicotinamide adenine dinucleotide - reduced | cytosol | 1.1.1.18 | WU3_RS08745 | -
2-Inosose dehydratase | 2-Inosose → D-2,3-Diketo 4-deoxy-epi-inositol + Water | cytosol | 4.2.1.44 | WU3_RS08740 | -
D-2,3-Diketo 4-deoxy-epi-inositol dehydratase | D-2,3-Diketo 4-deoxy-epi-inositol + Water → 2-deoxy-5-keto-D-gluconic acid + proton | cytosol | 3.7.1 | WU3_RS08765 | -
5-deoxy-glucuronate isomerase (EC 5.3.1.-) | 5-Deoxy glucuronic acid ⇌ 2-deoxy-5-keto-D-gluconic acid | cytosol | 5.3.1.30 | WU3_RS08760 | -
2-Deoxy-5-Keto-D-gluconate kinase | ATP + 2-deoxy-5-keto-D-gluconic acid → ADP + 6-phosphonato-5-dehydro-2-deoxy-D-gluconate(3-) + proton | cytosol | 2.7.1.92 | WU3_RS08760 and WU3_RS08770 | -
D-2,3-Dikety 4-deoxy-epi-inisitol dehydratase | D-2,3-Diketo 4-deoxy-epi-inositol + Water → 5-Deoxy glucuronic acid + proton | cytosol | 3.7.1.22 | WU3_RS08765 | -
Myo-Inositol 3-Phosphatase | Water + 1D-myo-inositol 3-phosphate(2-) → myo-inositol + hydrogenphosphate | cytosol | 3.1.3.25 | WU3_RS09295 | -
Myo-Inositol 4-Phosphatase | Water + 1D-myo-inositol 4-phosphate(2-) → myo-inositol + hydrogenphosphate | cytosol | 3.1.3.25 | WU3_RS09295 | -